Glycolysis / Gluconeogenesis in an organism or community that the file does not name
Subsystem of P1_A1 (Mvgnu/glyclact), a genome-scale metabolic model of an organism or community that the file does not name. It holds 24 reactions and 39 genes.
The model file names no subsystems; reactions are grouped by the subsystem or pathway that their identifiers have in BiGG, VMH, KEGG or MetaCyc, so a group may be only a fragment of its pathway.

1. Alcohol dehydrogenase (ethanol, NADP), EC 1.1.1.1, 1.1.1.184, 1.1.1.2, 1.1.1.21, 1.1.1.71
   Ethanol + NADP+ <-> Acetaldehyde + H+ + NADPH  (cytosol)
   Genes: MBNKMGEK_02453 or MBNKMGEK_05376

2. Enolase, EC 4.2.1.11
   D-Glycerate 2-phosphate <-> H2O + Phosphoenolpyruvate  (cytosol)
   Genes: MBNKMGEK_01896

3. Pyruvate kinase, EC 2.7.1.40
   ADP + H+ + Phosphoenolpyruvate -> ATP + Pyruvate  (cytosol)
   Genes: MBNKMGEK_02852 or MBNKMGEK_03973 or MBNKMGEK_04358

4. L-lactate dehydrogenase, EC 1.1.1.27
   L-Lactate + NAD+ <-> H+ + NADH + Pyruvate  (cytosol)
   Genes: MBNKMGEK_02007 or MBNKMGEK_04328

5. Pyruvate dehydrogenase, EC 1.2.1.51, 1.2.4.1, 1.8.1.4, 2.3.1.12
   CoA + NAD+ + Pyruvate -> Acetyl-CoA + CO2 + NADH  (cytosol)
   Genes: MBNKMGEK_00562 or MBNKMGEK_04710 or (MBNKMGEK_00560 and MBNKMGEK_00561 and MBNKMGEK_00562 and MBNKMGEK_00563)

6. Phosphoenolpyruvate synthase, EC 2.7.9.2
   ATP + H2O + Pyruvate -> AMP + 2 H+ + Phosphoenolpyruvate + Phosphate  (cytosol)
   Genes: MBNKMGEK_02468

7. Glucose-1-phosphatase, EC 3.1.3.10
   D-Glucose 1-phosphate + H2O -> D-Glucose + Phosphate  (cytosol)
   Genes: MBNKMGEK_03490

8. GalMr_2
   Alpha D-glucose <-> D-Glucose  (cytosol)
   Genes: MBNKMGEK_01220

9. Hexokinase (D-glucose:ATP), EC 2.7.1.1, 2.7.1.2
   ATP + D-Glucose -> ADP + D-Glucose 6-phosphate + H+  (cytosol)
   Genes: MBNKMGEK_00253 or MBNKMGEK_03359

10. Glucose-6-phosphate phosphatase, EC 3.1.3.58, 3.1.3.9
   D-Glucose 6-phosphate + H2O -> D-Glucose + Phosphate  (cytosol)
   Genes: MBNKMGEK_00476 or MBNKMGEK_00557

11. Glucose-6-phosphate isomerase, EC 5.3.1.9
   D-Glucose 6-phosphate <-> D-Fructose 6-phosphate  (cytosol)
   Genes: MBNKMGEK_05811

12. Phosphofructokinase, EC 2.7.1.11
   ATP + D-Fructose 6-phosphate -> ADP + D-Fructose 1,6-bisphosphate + H+  (cytosol)
   Genes: MBNKMGEK_03972

13. Fructose-bisphosphate aldolase, EC 4.1.2.13
   D-Fructose 1,6-bisphosphate <-> Dihydroxyacetone phosphate + Glyceraldehyde 3-phosphate  (cytosol)
   Genes: MBNKMGEK_03548

14. Triose-phosphate isomerase, EC 5.3.1.1
   Dihydroxyacetone phosphate <-> Glyceraldehyde 3-phosphate  (cytosol)
   Genes: MBNKMGEK_01894

15. Glyceraldehyde-3-phosphate dehydrogenase, EC 1.2.1.12, 1.2.1.59
   Glyceraldehyde 3-phosphate + NAD+ + Phosphate <-> 3-Phospho-D-glyceroyl phosphate + H+ + NADH  (cytosol)
   Genes: MBNKMGEK_01892

16. Glyceraldehyde-3-phosphate dehydrogenase (NAD(P)+) (phosphorylating), EC 1.2.1.13, 1.2.1.59
   3-Phospho-D-glyceroyl phosphate + H+ + NADPH -> Glyceraldehyde 3-phosphate + NADP+ + Phosphate  (cytosol)
   Genes: MBNKMGEK_03989 or MBNKMGEK_04070

17. GD3P2
   Glyceraldehyde 3-phosphate + H2O + NADP+ -> 3-Phospho-D-glycerate + 2 H+ + NADPH  (cytosol)
   Genes: MBNKMGEK_02752

18. Phosphoglycerate kinase, EC 2.7.2.3
   3-Phospho-D-glycerate + ATP <-> 3-Phospho-D-glyceroyl phosphate + ADP  (cytosol)
   Genes: MBNKMGEK_01893

19. Phosphoglycerate mutase, EC 5.4.2.1, 5.4.2.11, 5.4.2.12
   D-Glycerate 2-phosphate <-> 3-Phospho-D-glycerate  (cytosol)
   Genes: MBNKMGEK_00601 or MBNKMGEK_00857 or MBNKMGEK_01646 or MBNKMGEK_01895 or MBNKMGEK_04678 or MBNKMGEK_05989

20. Fructose-bisphosphatase, EC 3.1.3.11
   D-Fructose 1,6-bisphosphate + H2O -> D-Fructose 6-phosphate + Phosphate  (cytosol)
   Genes: MBNKMGEK_03490 or MBNKMGEK_03550

21. Glucose-6-phosphateisomerase,glycosome
   Alpha-D-glucose 6 phosphate <-> D-Fructose 6-phosphate  (cytosol)

22. Glycine-cleavage complex, EC 1.8.1.4
   Dihydrolipolprotein H2S2X + NAD+ -> H+ + Lipoylprotein S2X + NADH  (cytosol)
   Genes: MBNKMGEK_00292 or MBNKMGEK_04710

23. Glucose-1-phosphate adenylyltransferase, EC 2.7.7.27
   ATP + D-Glucose 1-phosphate + H+ -> ADPglucose + Diphosphate  (cytosol)
   Genes: MBNKMGEK_04324 or MBNKMGEK_04325

24. Glucokinase/hexokinase (glc-A)
   ATP + Alpha D-glucose -> ADP + Alpha-D-glucose 6 phosphate + H+  (cytosol)
   Genes: MBNKMGEK_03359